One subsystem of Skeletal Muscle ['T1(81429)'] (ACabbia/tissueModels-distance), a genome-scale metabolic model of an organism or community that the file does not name: 5 reactions and 5 genes.
The model file names no subsystems; reactions are grouped by the subsystem or pathway that their identifiers have in BiGG, VMH, KEGG or MetaCyc, so a group may be only a fragment of its pathway.

1. cysteine oxidase, EC 1.13.11.20
   L-cysteine + dioxygen -> 3-sulfino-L-alanine(1-) + 2 H+  (cytoplasm)
   Genes: HGNC:1795

2. 3-Sulfino-L-alanine carboxy-lyase, EC 4.1.1.29
   3-sulfino-L-alanine(1-) + 2 H+ -> CO2 + hypotaurine  (cytoplasm)
   Genes: HGNC:18966 or HGNC:4092 or HGNC:4093

3. hypotaurine:NAD+ oxidoreductase Taurine and hypotaurine metabolism EC:1.8.1.3
   H2O + hypotaurine + NAD(1-) <-> H+ + NADH(2-) + taurine  (cytoplasm)

4. taurine transport (sodium symport) (cytosol to peroxisome)
   sodium(1+) [cytoplasm] + taurine [cytoplasm] <-> sodium(1+) [peroxisome] + taurine [peroxisome]
   Genes: HGNC:11052

5. cysteinesulfinic acid oxidase
   2 3-sulfino-L-alanine(1-) + 2 H+ + dioxygen -> 2 L-cysteate(1-)  (cytoplasm)

Subsystem: Taurine and hypotaurine metabolism